De Novo Triacylglycerol Biosynthesis TG(a-25:0/i-14:0/21:0) (SMP0039326, PW040230)

Organism: Homo sapiens
Category: Metabolic

Description
A triglyceride (TG, triacylglycerol, TAG, or triacylglyceride) is an ester derived from glycerol and three fatty acids. Triglycerides are the main constituents of body fat in humans and other animals, as well as vegetable fat. They are also present in the blood to enable the bidirectional transference of adipose fat and blood glucose from the liver, and are a major component of human skin oils. (Wikipedia) De novo biosynthesis of triglycerides is also known as the phosphatidic acid pathway, and it is mainly associated with the liver and adipose tissue. All membrane-localized enzymes are coloured dark green in the image. First, dihydroxyacetone phosphate (or glycerone phosphate) from glycolysis is used by the cytosolic enzyme glycerol-3-phosphate dehydrogenase [NAD(+)] to synthesize sn-glycerol 3-phosphate. Second, the mitochondrial outer membrane enzyme glycerol-3-phosphate acyltransferase esterifies an acyl-group to the sn-1 position of sn-glycerol 3-phosphate to form 1-acyl-sn-glycerol 3-phosphate (lysophosphatidic acid or LPA). The next three steps are localized to the endoplasmic reticulum membrane. The enzyme 1-acyl-sn-glycerol-3-phosphate acyltransferase converts LPA into phosphatidic acid (1,2-diacyl-sn-glycerol 3-phosphate) by esterifying an acyl-group to the sn-2 position of the glycerol backbone. Next, magnesium-dependent phosphatidate phosphatase catalyzes the conversion of phosphatidic acid into diacylglycerol. Last, the enzyme diacylglycerol O-acyltransferase synthesizes triacylglycerol from diacylglycerol and a fatty acyl-CoA.

Reactions and transport
1. NADH + Dihydroxyacetone phosphate + Hydrogen Ion => NAD + Glycerol 3-phosphate; enzyme: Glycerol-3-phosphate dehydrogenase [NAD(+)], cytoplasmic (GPD1)
2. Anteisopentacosanoyl-CoA + Glycerol 3-phosphate => Coenzyme A + LPA(a-25:0/0:0); enzyme: Glycerol-3-phosphate acyltransferase 1, mitochondrial (GPAM)
3. LPA(a-25:0/0:0) + Isotetradecanoyl-CoA => Coenzyme A + PA(a-25:0/i-14:0); enzyme: 1-acyl-sn-glycerol-3-phosphate acyltransferase alpha (AGPAT1)
4. Water + PA(a-25:0/i-14:0) => DG(a-25:0/i-14:0/0:0) + Phosphate; enzyme: Phosphatidate phosphatase LPIN1 (LPIN1)
5. Heneicosanoyl-CoA + DG(a-25:0/i-14:0/0:0) => Coenzyme A + TG(a-25:0/i-14:0/21:0); enzyme: Diacylglycerol O-acyltransferase 1 (DGAT1)

Linked pathways
Glycolysis via Dihydroxyacetone phosphate

Proteins
Glycerol-3-phosphate acyltransferase 1, mitochondrial (GPAM, Q9HCL2); Glycerol-3-phosphate dehydrogenase [NAD(+)], cytoplasmic (GPD1, P21695); 1-acyl-sn-glycerol-3-phosphate acyltransferase alpha (AGPAT1, Q99943); Diacylglycerol O-acyltransferase 1 (DGAT1, O75907); Phosphatidate phosphatase LPIN1 (LPIN1, Q14693)

Metabolites
Anteisopentacosanoyl-CoA; Coenzyme A; DG(a-25:0/i-14:0/0:0); Dihydroxyacetone phosphate; Glycerol 3-phosphate; Heneicosanoyl-CoA; Hydrogen Ion; Isotetradecanoyl-CoA; LPA(a-25:0/0:0); NAD; NADH; PA(a-25:0/i-14:0); Phosphate; TG(a-25:0/i-14:0/21:0); Water

References
PMID 18238778, PMID 21873652, PMID 16214399, PMID 8944226, PMID 24549054, PMID 7772607, PMID 14702039, PMID 17974005